Fructose and mannose metabolism in an organism or community that the file does not name
Subsystem of 699036.5.PATRIC.KEGGprot.bhi (csbl/cdifficile_diet_interactions), a genome-scale metabolic model of an organism or community that the file does not name. It holds 18 reactions and 70 genes.
The model file names no subsystems; reactions are grouped by the subsystem or pathway that their identifiers have in BiGG, VMH, KEGG or MetaCyc, so a group may be only a fragment of its pathway.
Gene identifiers with a prefix, such as cdc:CD196_2134, appear to be sequence matches in KEGG and can belong to other species.

reaction | equation | compartment | EC | gene rule | PMID
D-Glucitol:NAD+ 2-oxidoreductase | Sorbitol + NAD <-> D-Fructose + NADH + H+ | cytosol | 1.1.1.124, 1.1.1.138, 1.1.1.14 | cdc:CD196_2134 or cdf:CD630_23230 or cdf:CD630_04900 or cdf:CD630_23240 | -
Protein-N(pai)-phosphohistidine:sugar N(pai)-phosphotransferase | D-Fructose + Protein N-pros-phosphohistidine <-> D-fructose-1-phosphate + Protein histidine | cytosol | 2.7.1.69 | gwc:GWCH70_3394 or far:ABE41_017920 or cdc:CD196_2804 or tit:Thit_2024 or pdc:CDIF630_03417 or cdf:CD630_31340 or cdf:CD630_22690 or cbk:CLL_A2126 or cdf:CD630_30140 or cdf:CD630_25670 or pdc:CDIF630_03298 or cdf:CD630_25660 or roc:HF520_02025 or puf:UFO1_3332 or cdf:CD630_02060 or tep:TepRe1_2251 or cdc:CD196_2867 or cdc:CD196_2334 or bpu:BPUM_0217 or hli:HLI_15845 | -
D-Fructose 1-phosphate D-glyceraldehyde-3-phosphate-lyase | D-fructose-1-phosphate <-> D-Glyceraldehyde + Glycerone-phosphate | cytosol | 4.1.2.13 | cdc:CD196_0388 or cdf:CD630_31350 | -
L-Fuculose-1-Phosphate Lactaldehyde-Lyase | L-Fuculose1-phosphate <-> L-Lactaldehyde + Glycerone-phosphate | cytosol | 4.1.2.17 | cdf:CD630_00450 or cdf:CD630_22770 | -
Fructose-1-Phosphate Kinase | ATP + D-fructose-1-phosphate <-> ADP + H+ + D-fructose-1,6-bisphosphate | cytosol | 2.7.1.56 | cdc:CD196_2125 | -
Protein-N(pai)-phosphohistidine:sugar N(pai)-phosphotransferase | beta-D-Mannose + Protein N-pros-phosphohistidine <-> D-mannose-6-phosphate + Protein histidine | cytosol | 2.7.1.69 | cdf:CD630_30690 or lcs:LCBD_0389 or lca:LSEI_2776 or tto:Thethe_01739 or cdf:CD630_04910 or bcoa:BF29_3047 or cdf:CD630_32780 or cdf:CD630_04930 or pdc:CDIF630_03351 or lzh:D1B17_12095 or cdf:CD630_30670 or cdc:CD196_0451 or cdf:CD630_32770 or bcl:ABC4073 or cdf:CD630_30700 or cdf:CD630_10740 or abae:CL176_08740 or cdf:CD630_02840 or tep:TepRe1_1697 or lalw:BTM29_03550 | -
D-mannose-6-phosphate aldose-ketose-isomerase | D-mannose-6-phosphate <-> 6-O-phosphonato-beta-D-fructofuranose | cytosol | 5.3.1.8 | pyn:PNA2_1456 or cdf:CD630_24910 | -
ATP:D-fructose 6-phosphotransferase | ATP + D-Fructose <-> ADP + H+ + 6-O-phosphonato-beta-D-fructofuranose | cytosol | 2.7.1.1, 2.7.1.4 | cdf:CD630_18060 | -
D-Mannitol-1-Phosphate:Nad+ 5-Oxidoreductase | NAD + D-mannitol-1-phosphate <-> NADH + H+ + 6-O-phosphonato-beta-D-fructofuranose | cytosol | 1.1.1.140 | cdf:CD630_23310 | -
Diphosphate:Beta-D-Fructose-6-Phosphate 1-Phosphotransferase | PPi + 6-O-phosphonato-beta-D-fructofuranose <-> Phosphate + H+ + 1,6-di-O-phosphonato-beta-D-fructofuranose | cytosol | 2.7.1.90 | cdf:CD630_31100 | -
D-Mannose 6-phosphate 1,6-phosphomutase | D-Mannose1-phosphate <-> D-mannose-6-phosphate | cytosol | 5.4.2.8 | lmf:LMOf2365_1901 | -
Protein-N(pai)-phosphohistidine:sugar N(pai)-phosphotransferase | D-Mannitol + Protein N-pros-phosphohistidine <-> 1-O-phosphonato-D-mannitol + Protein histidine | cytosol | 2.7.1.69 | dat:HRM2_08670 or esx:ESOMN_v1c03080 or cdf:CD630_23320 or cdc:CD196_2177 | -
Protein-N(pai)-phosphohistidine:sugar N(pai)-phosphotransferase | L-Sorbose + Protein N-pros-phosphohistidine <-> L-Sorbose 1P + Protein histidine | cytosol | 2.7.1.69 | cdy:F3K33_23370 | -
Protein-N(pai)-phosphohistidine:sugar N(pai)-phosphotransferase | Sorbitol + Protein N-pros-phosphohistidine <-> D-mannitol-1-phosphate + Protein histidine | cytosol | 2.7.1.69 | cdf:CD630_24180 or cdf:CD630_24140 or cdf:CD630_24170 | -
alpha-D-Glucose aldose-ketose-isomerase | ALPHA-D-GLUCOSE <-> D-Fructose | cytosol | 5.3.1.5 | cdf:CD630_30640 | -
D-Allose-6-Phosphate Aldose-Ketose-Isomerase | D-Allose 6-phosphate <-> Allulose 6-phosphate | cytosol | 5.3.1.- | cdf:CD630_23200 or hor:Hore_17930 or cdf:CD630_34800 | -
Mannose-1-Phosphate Guanylyltransferase | D-Mannose1-phosphate + GTP -> GDP-mannose + PPi | cytosol | 2.7.7.13 | pyn:PNA2_1456 or ful:C4N20_04100 or cdf:CD630_27790 | -
L-fucose:NAD+ 1-oxidoreductase | L-Fucose + NAD <-> L-Fucono-1,5-lactone + NADH + H+ | cytosol | 1.1.1.122 | rxy:Rxyl_3006 | -

Genes: cdc:CD196_2134, cdf:CD630_23230, cdf:CD630_04900, cdf:CD630_23240, cdf:CD630_30690, lcs:LCBD_0389, lca:LSEI_2776, tto:Thethe_01739, cdf:CD630_04910, bcoa:BF29_3047, cdf:CD630_32780, cdf:CD630_04930, pdc:CDIF630_03351, lzh:D1B17_12095, cdf:CD630_30670, cdc:CD196_0451, cdf:CD630_32770, bcl:ABC4073, cdf:CD630_30700, cdf:CD630_10740, abae:CL176_08740, cdf:CD630_02840, tep:TepRe1_1697, lalw:BTM29_03550, gwc:GWCH70_3394, far:ABE41_017920, cdc:CD196_2804, tit:Thit_2024, pdc:CDIF630_03417, cdf:CD630_31340, cdf:CD630_22690, cbk:CLL_A2126, cdf:CD630_30140, cdf:CD630_25670, pdc:CDIF630_03298, cdf:CD630_25660, roc:HF520_02025, puf:UFO1_3332, cdf:CD630_02060, tep:TepRe1_2251, cdc:CD196_2867, cdc:CD196_2334, bpu:BPUM_0217, hli:HLI_15845, cdf:CD630_23200, hor:Hore_17930, cdf:CD630_34800, dat:HRM2_08670, esx:ESOMN_v1c03080, cdf:CD630_23320, cdc:CD196_2177, cdf:CD630_30640, pyn:PNA2_1456, ful:C4N20_04100, cdf:CD630_27790, cdf:CD630_24910, cdc:CD196_0388, cdf:CD630_31350, cdy:F3K33_23370, cdf:CD630_18060, cdf:CD630_24180, cdf:CD630_24140, cdf:CD630_24170, cdf:CD630_00450, cdf:CD630_22770, cdf:CD630_23310, cdf:CD630_31100, cdc:CD196_2125, rxy:Rxyl_3006, lmf:LMOf2365_1901